AGORA 1.03 Pseudomonas monteilii QM: ROS detoxification
Organism: Pseudomonas monteilii QM
3 reactions and 9 genes.

1. Superoxide Dismutase (SPODM), EC 1.15.1.1
   2 H+ + 2 superoxide -> Hydrogen peroxide + O2  (cytosol)
   Genes: ((g.24403.CDS.2899)) or ((g.24403.CDS.2588))

2. hydrogen peroxide reductase (thioredoxin) (THIORDXi), EC 1.11.1.15, 1.11.1.16
   Hydrogen peroxide + Reduced thioredoxin -> 2 H2O + Oxidized thioredoxin  (cytosol)
   Genes: g.24403.CDS.1285 or g.24403.CDS.1140 or g.24403.CDS.4398

3. Hydrogen-Peroxide:Hydrogen-Peroxide Oxidoreductase Ec:1.11.1.6 (r0010)
   2 Hydrogen peroxide -> 2 H2O + O2  (cytosol)
   Genes: ((g.24403.CDS.3586 or g.24403.CDS.1484 or g.24403.CDS.5218 or g.24403.CDS.4111)) or ((g.24403.CDS.3586 or g.24403.CDS.1484 or g.24403.CDS.4111 or g.24403.CDS.5218))

Genes: g.24403.CDS.2899, g.24403.CDS.2588, g.24403.CDS.1285, g.24403.CDS.1140, g.24403.CDS.4398, g.24403.CDS.3586, g.24403.CDS.1484, g.24403.CDS.5218, g.24403.CDS.4111